One subsystem of AGORA2 Streptococcus agalactiae MRI Z1 025, a genome-scale metabolic model of Streptococcus agalactiae MRI Z1 025, version 2.01: 482 reactions and 123 genes.

1. Demand for ATP, Cytosolic
   ATP + H2O => ADP + H+ + phosphate  (cytosol)

2. DNA replication
   => DNA replication  (cytosol)
   Genes: SAG0143_RS112750 and SAG0143_RS111280 and (SAG0143_RS112300 or WP_000246611.1) and SAG0143_RS116110 and (SAG0143_RS117105 or WP_001152975.1) and unknown gene and (SAG0143_RS120740 or dnaA) and SAG0143_RS116415 and (WP_017648045.1 or SAG0143_RS118760 or WP_000734872.1) and (SAG0143_RS119585 or QOR44_RS03030 or gyrB) and SAG0143_RS115000 and unknown gene and SAG0143_RS118150 and SAG0143_RS116715 and SAG0143_RS117935 and SAG0143_RS116615 and (WP_000221690.1 or SAG0143_RS118060) and SAG0143_RS120745 and (QOR44_RS07790 or SAG0143_RS118055) and SAG0143_RS111285 and (SAG0143_RS113800 or WP_000609586.1) and (SAG0143_RS117010 or SAG0143_RS119435) and SAG0143_RS111375

3. Protein biosynthesis
   => Protein biosynthesis  (cytosol)
   Genes: SAG0143_RS114785 and SAG0143_RS112655 and SAG0143_RS119375 and SAG0143_RS117055 and SAG0143_RS114805 and SAG0143_RS120550 and SAG0143_RS114765 and SAG0143_RS114865 and SAG0143_RS117715 and SAG0143_RS114760 and SAG0143_RS119100 and (SAG0143_RS114810 or SAG0143_RS113520) and SAG0143_RS114800 and SAG0143_RS113805 and SAG0143_RS114840 and SAG0143_RS118370 and SAG0143_RS114115 and SAG0143_RS120010 and SAG0143_RS114775 and SAG0143_RS120160 and SAG0143_RS114830 and SAG0143_RS118750 and SAG0143_RS113445 and SAG0143_RS113860 and SAG0143_RS114755 and SAG0143_RS120185 and SAG0143_RS113440 and SAG0143_RS116820 and SAG0143_RS114875 and SAG0143_RS121015 and SAG0143_RS116525 and SAG0143_RS115215 and SAG0143_RS120165 and SAG0143_RS114120 and SAG0143_RS114795 and SAG0143_RS120150 and SAG0143_RS116235 and SAG0143_RS119040 and SAG0143_RS114790 and SAG0143_RS113795 and (SAG0143_RS120790 or WP_000282854.1) and unknown gene and SAG0143_RS112900 and SAG0143_RS115450 and SAG0143_RS117720 and SAG0143_RS112930 and SAG0143_RS118980 and SAG0143_RS114750 and SAG0143_RS119380 and SAG0143_RS118975 and SAG0143_RS120535 and SAG0143_RS113325 and SAG0143_RS120905 and SAG0143_RS114780 and SAG0143_RS114065 and SAG0143_RS114740 and SAG0143_RS117295 and SAG0143_RS114090 and SAG0143_RS112855 and (SAG0143_RS114995 or fmt) and SAG0143_RS117710 and SAG0143_RS114815 and SAG0143_RS114825 and SAG0143_RS119050 and SAG0143_RS114770 and SAG0143_RS114820 and SAG0143_RS114745 and SAG0143_RS114835 and SAG0143_RS114860 and SAG0143_RS116810 and SAG0143_RS117370 and SAG0143_RS115225 and unknown gene and SAG0143_RS118220 and SAG0143_RS116045 and SAG0143_RS120685 and SAG0143_RS120155

4. RNA transcription
   => RNA transcription  (cytosol)
   Genes: (rpoD or SAG0143_RS118765) and SAG0143_RS114870 and (WP_000754611.1 or SAG0143_RS119750) and SAG0143_RS113870 and SAG0143_RS113875 and SAG0143_RS119895 and unknown genes and SAG0143_RS119195 and SAG0143_RS116085 and SAG0143_RS116090 and SAG0143_RS116105 and SAG0143_RS119130

Boundary reactions, cytosol, leaves the system: 5-deoxyribose; 5-Methylthio-D-ribose; Hydroquinone; Sodium; Biotin; 5-Deoxyadenosine; teichuronic acid (GlcA + GalNac, 45 repeating unit).

Boundary reactions, cytosol, both ways: 4,5-dihydroxy-2,3-pentanedione; Produced biomass; Peptidoglycan polymer (n-1 subunits); Sulfur.

Boundary reactions, extracellular space, both ways: 1-hydroxy S-ibuprofen; 1-hydroxy S-ibuprofen-glucuronide; 1-OH-midazolam-glucuronide; 1-OH-midazolam; meso-2,6-Diaminoheptanedioate; 2-hydroxy-atorvastatin-acid / ortho-hydroxy-atorvastatin acid; 2-hydroxy-atorvastatin-acyl-glucuronide; 2-hydroxy-atorvastatin-lactone / ortho-hydroxy-atorvastatin lactone; 2-hydroxy-atorvastatin-lactone-glucuronide; 2-hydroxy-S-ibuprofen; 2-hydroxy S-ibuprofen-glucuronide; 2-Hydroxycarbamazepine; 2-Hydroxy Carbamazepine Glucuronide; 2-Hydroxymetronidazole; 2-Hydroxymetronidazole Glucuronide; 3-hydroxy S-ibuprofen; 3-hydroxy S-ibuprofen-glucuronide; 3-methoxy-acetaminophen; 3-Hydroxycarbamazepine; 3-Hydroxy Carbamazepine Glucuronide; 3-Hydroxydesloratadine; 3-Hydroxydesloratadine Glucuronide; 3-Hydroxy N-Desethylamiodarone (3-Hydroxy_MDEA) (M8); 3-Hydroxy N-Desethylamiodarone Glucuronide (3-Hydroxy_MDEA_Glc) (M15); 3-Hydroxymorphinan; 3-Hydroxymorphinan O-Glucuronide; 4-Amino-5-hydroxymethyl-2-methylpyrimidine; 4-Dehydroxytempol; 4-Dehydroxytempol 1-O-Glucuronide; 4-OH-midazolam-glucuronide; 4-Hydroxydiclofenac; 4-Hydroxydiclofenac Glucuronide; 4-Hydroxybenzyl Ketoprofen; 4-Hydroxybenzyl Ketoprofen Glucuronide; 4-Hydroxy Levamisole (M1); 4-Hydroxy Levamisole Glucuronide; 4-Hydroxymethamphetamine; 4-Hydroxymethamphetamine Glucuronide; 4-Hydroxypropanolol; 4-Hydroxypropranolol Glucuronide; 4-Hydroxytriazolam; 4-Hydroxy Triazolam Glucuronide; 4-Hydroxyvoriconazole; 4-Hydroxyvoriconazole Glucuronide; 4-OH-midazolam; 5-Hydroxy-Sulfapyridine; 5-Hydroxy-Sulfapyridine-O-Glucuronide; 5-hydroxy-fluvastatin; 5-hydroxy-fluvastatin-glucuronide; 6-beta-OH-gliclazide; 6-beta-OH-gliclazide-glucuronide; 6-hydroxy-fluvastatin; 6-hydroxy-fluvastatin-glucuronide; 7-Aminoclonazepam; 7-beta-OH-gliclazide; 7-beta-OH-gliclazide-glucuronide; 7-hydroxy-Efavirenz; 7-hydroxy-Efavirenz Glucuronide; 8,14-Dihydroxyefavirenz; 8,14-Dihydroxyefavirenz Glucuronide; 8-hydroxy-Efavirenz; 8-hydroxy-Efavirenz Glucuronide; chenodeoxycholate; N-Hydroxylated Phenacetin; N-Hydroxylated Phenacetin Glucuronide; R-6-Hydroxywarfarin; R-6-Hydroxywarfarin Glucuronate; R-7-Hydroxywarfarin; R-7-Hydroxy Warfarin Glucuronate; R-8-Hydroxywarfarin; R-8-Hydroxywarfarin Glucuronate; S-4-Hydroxywarfarin; S-4-Hydroxywarfarin Glucuronate; S-6-Hydroxywarfarin; S-6-Hydroxywarfarin Glucuronate; Acetate; Acetyl 4-Aminobenzoylglycine; Acetyl 4-Aminobenzoylglycine Glucuronide; Acetaldehyde; N-acetyl-D-glucosamine; acetaminophen/ paracetamol; Acetaminophen Glucuronide; Acetaminophen glucuronide; N-acetylneuraminate; (R)-Acetoin; Adenine; Adenosylcobalamin; L-alanine; L-alanyl-L-aspartate; L-alanyl-L-glutamine; L-alanyl-L-glutamate; L-alanylglycine; L-alanyl-L-histidine; L-alanyl-L-leucine; L-alanyl-L-threonine; 4-Hydroxyalprazolam; 4-Hydroxyalprazolam Glucuronide; Alpha-Hydroxyalprazolam; Alpha-Hydroxyalprazolam Glucuronide; Desmethylalfentanil (AM14); Desmethylalfentanil Glucuronide (AM14 Glucuronide); AM1c (cyclosporine); AM1c-glucuronide (cyclosporine); N-(4-Hydroxyphenyl)Propanamide (AM5); N-(4-Hydroxyphenyl)Propanamide Glucuronide (AM5 Glucuronide); Desmethylnoralfentanil (AM6); Desmethylnoralfentanil Glucuronide (AM6 Glucuronide); Amiodarone; Carboxylamiodarone (M12); Carboxylamiodarone Glucuronide (M19); Amiodarone Glucuronide (M16); 4-Aminobenzoylglycine; 4-Aminobenzoylglycine Glucuronide; Oxidation Product Of M3 M6; Amantadine M6 Glucuronide; 7-Amino Nitrozepam; L-arabinose; Arbutin; L-arginine; Arsenobetaine; L-asparagine; L-aspartate; atorvastatin-acid; atorvastatin-acyl-glucuronide / G2; atorvastatin-ether-glucuronide -G1; atorvastatin-lactone; atorvastatin-lactone-ether-glucuronide / G3; (Bis-(P-Hydroxyphenyl)-Pyridyl-2-Methane; Bis-(P-Hydroxy-Phenyl)-Pyridyl-2-Methane Glucuronide; BILR 355; BILR M10; BILR M12; BILR M14; BILR M15; BILR M16; BILR M7; Bosentan; Bosentan Glucuronide; Biotin; benzoate; Benzoic Acid Glucuronide; calcium(2+); S-carboxy ibuprofen; S-carboxy ibuprofen glucuronide; Carbamazepine; Carbamazepine Glucuronide; Cadmium; CD6168; CD6168 Glucuronide; cellobiose.

Boundary reactions, extracellular space, both ways: L-cysteinylglycine; Chloramphenicol; Chloramphenicol 3-Glucuronide; Choline; Cholate; Choline sulfate; Citrate; Chloride; Celecoxib; Carboxycelecoxib; Carboxycelecoxib Glucuronide; Celecoxib Glucuronide; Clopidogrel Carboxylic Acid; Clopidogrel Acyl-Beta-D-Glucuronide; Carbon dioxide; Co2+; L-Carnitine; cerivastatin-M1; cerivastatin-M23; crotonobetaine; Cu2+; cerivastatin-M1-glucuronide; cerivastatin-M23-glucuronide; L-cysteine; Clonazepam; Deaminated Amiodarone (M5); Deaminated Amiodarone Glucuronide (M14); Diclofenac; Diclofenac Acyl Glucuronide; deoxycholic acid; Di-N-Desethylamiodarone (DDEA); Di-N-Desethylamiodarone Glucuronide Conjugate (DDEA_Glc); Desmethylastemizole; Desmethylastemozole Glucuronide; Gemcitabine; 2,2-Difluorodeoxyuridine; glycochenodeoxycholate; 1,4-Dihydroxy-2-naphthoate; Diacetyl; Digoxin; Digoxin 16-Glucuronide; Deleobuvir; Deleobuvir Glucuronide; 5-O-Desmethyl Donepezil; 6-O-Desmethyldonepezil; Donepezil Metabolite M11; Donepezil Metabolite M12; Donepezil Metabolite M13; Donepezil Metabolite M14; Donepezil Metabolite M9; Etravarine Dihydroxylated (M4, M5, M6); Etravarine Dihydroxylated Glucuronide; Dihydroxyvoriconazole; Dihydroxyvoriconazole Glucuronide; 2-deoxy-D-ribose; Dextrorphan; Dextrorphan O-Glucuronide; Efavirenz; Efavirenz Glucuronide; Eltrombopag; Eltrombopag Glucuronide (M2); Eltrombopag M3 (Glucuronide Conjugate); Eltrombopag M4 (Glucuronide Conjugate); Estradiol c; 17beta-estradiol 3-glucosiduronic acid; Estriol c; 16-Glucuronide-estriol; Estrone cytosol; estrone 3-glucosiduronic acid; Ethanol; Ezetimibe; Ezetimibe Glucuronide; Fe2+; Fe3+; Ferrichrome; Folate; Formate; D-Fructose; fluvastatin; fluvstatin-glucuronide; des-isopropyl-dihydro-fluvastatin-tetranor; des-isopropyl-dihydro-fluvastatin-tetranor-glucuronide; D-Galactose; galactitol; D-Glucosamine; gamma-butyrobetaine; glycolaldehyde; glycocholate; glucuronide-conjugate of 3-methoxy-acetaminophen; D-glucose; D-glucuronate; L-glutamine; Galantamine; Galantamine Glucuronide; L-glutamate; Glycine; Glycyl-L-asparagine; Glycyl-L-aspartate; glycine betaine; Glycerol; Glycerol 3-phosphate; Gly-Cys; Glycyl-L-glutamine; Glycyl-L-glutamate; Glycylleucine; Glycyl-L-methionine; Glycylphenylalanine; Glycylproline; Glycyl-L-tyrosine; Gemfibrozil; Gemfibrozil 1-O-Beta-Glucuronide; Gemfibrozil M1 (4-Ring Hydroxylated Metabolite); Gemfibrozil M2 (Benzyl Alcohol Metabolite); Gemfibrozil M3 (Benzoic Acid Metabolite); M3 Glucuronide; M2 Glucuronide; M1 Glucuronide; glucuronide-thiomethyl-acetaminophen conjugate; proton; Water; Hydrogen sulfide; L-histidine; Hesperetin; Hesperetin 3,7-Diglucuronide; Hesperetin 3-O-Glucuronide (Aglycone Of Hesperidin); Hesperetin 3-O-Sulfate; Hesperetin 3-O-Glucuronide 7-Sulfate; Hesperetin 7-O-Glucuronide (Aglycone Of Hesperidin); Hesperetin 7-O-Sulfate; Hesperetin 7-O-Glucuronide 3-Sulfate; ibuprofen-S; ibuprofen acyl glucuronide; L-isoleucine; Indomethacin; Indomethacin Glucuronide; Indinavir; Indanyl Glucuronide M1; Isosorbide 5-Mononitrate; Isosorbide 5-Mononitrate 2-Beta-D-Glucuronide; potassium; Ketoprofen (2-(3-Benzoylphenyl)Propionic Acid); Ketoprofen Glucuronide; D-lactate; L-lactate; Lactose; L-leucine; Losartan-E3174/ losartan-M6; Losartan; Losartan-N1-glucuronide; Losartan-M4 (glucuronide derivative).

Boundary reactions, extracellular space, both ways: Losartan-N2-glucuronide / Losartan-M7; L-lysine; Maltose; Maltohexaose; maltotriose; D-Mannose; Midazolam; Midazolam Glucuronide; Midazolam-Glucuronide; D-Methionine; L-methionine; L-methionyl-L-alanine; L-methionine-R-sulfoxide; L-Methionine Sulfoxide; magnesium; Misonidazole; Misonidazole Glucuronide; Mn2+; D-Mannitol; Menaquinone 7; Menaquinone 8; Morphine; Morphine 3-Glucuronide; Morphine 6-Glucuronide; Metronidazole; Metronidazole Beta-D-Glucuronide; Sodium; Nicotinate; Nitrosochloramphenicol; Ammonium; Nisoldipine (M5); Nisoldipine (M5) Glucuronide; Norverapamil; Norverapamil Glucuronide; Nitrazepam, Benzalin, Neozepam; O2; O-Desmethylepigalantamine; O-Desmethylepigalantamine Glucuronide; O-Desmethylgalantamine; O-Desmethylgalantamine Glucuronide; Etravarine Monohydroxylated (M1, M2, M3); Etravarine Monohydroxylated Glucuronide (M7); P-Hydroxyphenobarbital; Phenobarbital O-Glucuronide; Ornithine; L-phenylalanine; Protoheme; p-hydroxyphenylpropionic acid; 3-(3-Hydroxyphenyl)Propionate Glucuronide; Phenacetin Glucuronide; hydrogenphosphate; (R)-Pantothenate; L-proline; Probenecid; Probenecid Acyl Beta-D-Glucuronide; Prontosil; Prontosil Glucuronide; Propranolol; Propranolol Glucuronide; Paroxetine Mi; Paroxetine Mii; Paroxetine Mii Glucuronide; Paroxetine Mi Glucuronide; Putrescine; pitavastatin; pitavastatin-glucuronide; pullulan (n=1200 repeat units, alpha-1,4 and alph-1,6 bounds); pravastatin; pravastatin glucuronide; Ubiquinone-8; R406; Lactam N-Glucuronide Of R406; R529; Glucuronide R529; Regorafenib; regorafenib-N-ß-glucuronide; Repaglinide; Repaglinide Acyl-Beta-D-Glucuronide; D-ribose; Riboflavin; SKF 104557 (N-Despropyl Ropinirole); SKF 104557 Carbamyl Glucuronide; SKF 96990; SKF 96990 Glucuronide; Hydroxy Ropinirole; SKF 89124 Glucuronide; rosuvastatin; rosuvastatin-glucuronide; Salicin; Sb-611855 (Intermediate Of M3); Sb_Y (Intermediate Of M4); D-glucitol; SCH 488128; SCH 57871; SCH 57871 Glucuronide; L-serine; Nw 1689 (N-Dealkylated Safinamide); Nw 1689 Acyl Glucuronide; Sulfathiazole; Sulfathiazole Glucuronide; simvastatin-acyl-glucuronide; 2-Sulfamoylacetylphenol; 2-Sulfamoylacetylphenol Glucuronide; simvastatin dihydroxy acid form; SN-38; SN38 glucuronide; sulfate; Spermidine; Sulfinpyrazone; Sulfinpyrazone Glucuronide; Sulfinpyrazone Sulfone; Sulfinpyrazone Sulfone Glucuronide; Sitagliptin; Sitagliptin M3 (Ether Glucuronide Conjugate Of A Hydroxylated Derivative); Sitagliptin M4 (N-Carbomyl Glucuronide Conjugate); Succinate; Sucrose; N-(2-Methyl-3-Chlorophenyl)-Anthranilic Acid; Taurine; taurocholate; taurochenodeoxycholate; Taurodeoxycholic acid; Troglitazone; Troglitazone Glucuronide; Thiamin; L-threonine; thiomethyl-sulphoxide-conjugate-acetaminophen; Tolfenamic Acid; Tolfenamic Acid 1A; Tolfenamic Acid 1B; Tolfenamic Acid 1X; Tolfenamic Acid 2; Tolfenamic Acid 2A; Tolfenamic Acid 3; Tolfenamic Acid 4; N-(2-Hydroxymethyl-3-Chlorophenyl)-Anthranilic Acid; N-(2-Hydroxymethyl-3-Chloro-4-Hydroxyphenyl)-Anthranilic Acid; N-(2-Formyl-3-Chlorophenyl) Anthranilic Acid; N-(2-Methyl-3- Chloro-4-Hydroxyphenyl)-Anthranilic Acid; Tolfenamic Acid M4A; N-(2-Methyl-3-Chloro-5-Hydroxyphenyl)-Anthranilic Acid; Tolfenamic Acid M5A; Tolfenamic Acid M5B; N-(2-Carboxy-3-Chlorophenyl)-Anthranilic Acid; N-(2-Methyl-3-Chloro-4-Metoxyphenyl)-Anthranilic Acid; Telmisartan; Telmisartan Glucuronide; thiomethyl-conjugate-acetaminophen; Tolcapone; Tolcapone N-Acetyl Amino Metabolite.

Boundary reactions, extracellular space, both ways: Tolcapone N-Acetyl Amino Glucuronide; Tolcapone Amine Derivative; Tolcapone Amine Glucuronide; Tolcapone 3-Beta-D-Glucuronide; Tempol 1-O-Glucuronide And 4-O-Glucoside; Tempol 4-O-Glucoside; Tempol 4-O-Glucuronide; Tempol Hydroxylamine; Trehalose; L-tryptophan; thiomethyl-sulphoxide-acetaminophen-glucuronide; L-tyrosine; uracil; Urea; L-valine; Xanthine; Zinc.

Subsystem: Exchange/demand reaction